Metabolic pathways - Homoserinibacter sp. YIM 151385 (part 4 of 6)
KEGG pathway hom01100
Organism: Homoserinibacter sp. YIM 151385 (Prokaryotes > Bacteria > Actinomycetota > Homoserinibacter)
Derived from the reference map by orthology, which does not show that the pathway is active here.
Only part of this genome's gene assignments is listed here.

Further reactions:
* 3-Oxo-OPC4-CoA <=> (+)-7-Isojasmonic acid CoA. (+)-7-Isojasmonic acid CoA + Acetyl-CoA <=> CoA + 3-Oxo-OPC4-CoA (R07899, EC 2.3.1.16). Catalysed by acetyl-CoA acyltransferase: OF852_02705.
* Pyruvate <=> Oxaloacetate. ATP + Pyruvate + HCO3- <=> ADP + Orthophosphate + Oxaloacetate (R00344, EC 6.4.1.1). Catalysed by pyruvate carboxylase: OF852_04035.
* 2-Oxoglutarate <=> L-Glutamate. L-Glutamate + NADP+ + H2O <=> 2-Oxoglutarate + Ammonia + NADPH + H+ (R00248, EC 1.4.1.13, 1.4.1.4). Catalysed by glutamate dehydrogenase (NADP+): gdhA (OF852_12565); glutamate synthase (NADPH) large chain: gltB (OF852_03325); glutamate synthase (NADPH) small chain: OF852_03320.
* D-Erythrose 4-phosphate + Glycerone phosphate <=> Sedoheptulose 1,7-bisphosphate. Sedoheptulose 1,7-bisphosphate <=> Glycerone phosphate + D-Erythrose 4-phosphate (R01829, EC 4.1.2.13). Catalysed by fructose-bisphosphate aldolase, class II: fbaA, OF852_07350.
* 5'-Methylthioadenosine <=> 5-Methylthio-D-ribose. 5'-Methylthioadenosine + H2O <=> Adenine + 5-Methylthio-D-ribose (R01401, EC 3.2.2.9). Catalysed by adenosylhomocysteine nucleosidase: mtnN.
* 5-Aminopentanoate <=> 5-Oxopentanoate. 5-Aminopentanoate + 2-Oxoglutarate <=> 5-Oxopentanoate + L-Glutamate (R02274, EC 2.6.1.48). Catalysed by 4-aminobutyrate aminotransferase / (S)-3-amino-2-methylpropionate transaminase / 5-aminovalerate transaminase: gabT, OF852_01695.
* 5-Oxopentanoate <=> Glutarate. 5-Oxopentanoate + NAD+ + H2O <=> Glutarate + NADH + H+ (R02401, EC 1.2.1.20). Catalysed by succinate-semialdehyde dehydrogenase / glutarate-semialdehyde dehydrogenase: OF852_00710, OF852_07830, OF852_11120.
* Glutaryl-CoA <=> Crotonoyl-CoA. Glutaryl-CoA + Electron-transferring flavoprotein <=> Crotonoyl-CoA + Reduced electron-transferring flavoprotein + CO2 (R02488, EC 1.3.8.6). Catalysed by glutaryl-CoA dehydrogenase: OF852_12855.
* L-2-Aminoadipate <=> 2-Oxoadipate. L-2-Aminoadipate + 2-Oxoglutarate <=> 2-Oxoadipate + L-Glutamate (R01939, EC 2.6.1.39). Catalysed by 2-aminoadipate transaminase: OF852_10020.
* D-Glycerate <=> 2-Phospho-D-glycerate. D-Glycerate + ATP <=> 2-Phospho-D-glycerate + ADP (R08572, EC 2.7.1.165). Catalysed by glycerate 2-kinase: OF852_11450.
* 2-Phosphoglycolate <=> Glycolate. 2-Phosphoglycolate + H2O <=> Glycolate + Orthophosphate (R01334, EC 3.1.3.18). Catalysed by phosphoglycolate phosphatase: OF852_09710.
* Glycolate + Oxygen <=> Glyoxylate + Hydrogen peroxide (R00475, EC 1.1.3.15). Catalysed by glycolate dehydrogenase FAD-linked subunit: OF852_02060.
* Glyoxylate + L-Glutamate <=> 2-Oxoglutarate + Glycine. Glycine + 2-Oxoglutarate <=> Glyoxylate + L-Glutamate (R00372, EC 2.6.1.-). Catalysed by 2-aminoadipate transaminase: OF852_10020.
* Glyoxylate <=> Glycine. L-Alanine + Glyoxylate <=> Pyruvate + Glycine (R00369, EC 2.6.1.-). Catalysed by 2-aminoadipate transaminase: OF852_10020.
* Malonyl-[acp] methyl ester <=> 3-Ketoglutaryl-[acp] methyl ester. Malonyl-[acp] methyl ester + Malonyl-[acyl-carrier protein] <=> 3-Ketoglutaryl-[acp] methyl ester + CO2 + Acyl-carrier protein (R10115, EC 2.3.1.179). Catalysed by 3-oxoacyl-[acyl-carrier-protein] synthase II: OF852_02385.
* 3-Ketoglutaryl-[acp] methyl ester <=> 3-Hydroxyglutaryl-[acp] methyl ester. 3-Ketoglutaryl-[acp] methyl ester + NADPH + H+ <=> 3-Hydroxyglutaryl-[acp] methyl ester + NADP+ (R10116, EC 1.1.1.100). Catalysed by 3-oxoacyl-[acyl-carrier protein] reductase: fabG, OF852_06835.
* Glutaryl-[acp] methyl ester <=> 3-Ketopimeloyl-[acp] methyl ester. Glutaryl-[acp] methyl ester + Malonyl-[acyl-carrier protein] <=> 3-Ketopimeloyl-[acp] methyl ester + CO2 + Acyl-carrier protein (R10119, EC 2.3.1.179). Catalysed by 3-oxoacyl-[acyl-carrier-protein] synthase II: OF852_02385.
* 3-Ketopimeloyl-[acp] methyl ester <=> 3-Hydroxypimeloyl-[acp] methyl ester. 3-Ketopimeloyl-[acp] methyl ester + NADPH + H+ <=> 3-Hydroxypimeloyl-[acp] methyl ester + NADP+ (R10120, EC 1.1.1.100). Catalysed by 3-oxoacyl-[acyl-carrier protein] reductase: fabG, OF852_06835.
* 4-Amino-5-hydroxymethyl-2-methylpyrimidine diphosphate + 2-(2-Carboxy-4-methylthiazol-5-yl)ethyl phosphate <=> Thiamin monophosphate. 4-Amino-5-hydroxymethyl-2-methylpyrimidine diphosphate + 2-(2-Carboxy-4-methylthiazol-5-yl)ethyl phosphate <=> Thiamin monophosphate + Diphosphate + CO2 (R10712, EC 2.5.1.3). Catalysed by thiamine-phosphate pyrophosphorylase: thiE; hydroxymethylpyrimidine kinase / phosphomethylpyrimidine kinase / thiamine-phosphate diphosphorylase: OF852_04310.
* Thiamin monophosphate <=> Thiamin diphosphate. ATP + Thiamin monophosphate <=> ADP + Thiamin diphosphate (R00617, EC 2.7.4.16). Catalysed by thiamine-monophosphate kinase: thiL (OF852_06480).
* 2-Methoxy-6-all-trans-polyprenyl-1,4-benzoquinol <=> 5-Methoxy-2-methyl-3-(all-trans-polyprenyl)benzene-1,4-diol. S-Adenosyl-L-methionine + 2-Methoxy-6-all-trans-polyprenyl-1,4-benzoquinol <=> S-Adenosyl-L-homocysteine + 5-Methoxy-2-methyl-3-(all-trans-polyprenyl)benzene-1,4-diol (R09737, EC 2.1.1.201). Catalysed by demethylmenaquinone methyltransferase / 2-methoxy-6-polyprenyl-1,4-benzoquinol methylase: ubiE.
* UDP-glucose <=> UDP-glucuronate. UDP-glucose + H2O + 2 NAD+ <=> UDP-glucuronate + 2 NADH + 2 H+ (R00286, EC 1.1.1.22). Catalysed by UDPglucose 6-dehydrogenase: OF852_02515, OF852_07545.
* Xylitol <=> D-Xylulose. Xylitol + NAD+ <=> D-Xylulose + NADH + H+ (R01896, EC 1.1.1.14). Catalysed by L-iditol 2-dehydrogenase: OF852_03255, OF852_06720, OF852_08650.
* D-Xylulose <=> D-Xylulose 5-phosphate. ATP + D-Xylulose <=> ADP + D-Xylulose 5-phosphate (R01639, EC 2.7.1.17). Catalysed by xylulokinase: xylB (OF852_08125), xylB (OF852_08640).
* trans-Cinnamate <=> cis-3-(3-Carboxyethenyl)-3,5-cyclohexadiene-1,2-diol. trans-Cinnamate + Oxygen + NADH + H+ <=> cis-3-(3-Carboxyethenyl)-3,5-cyclohexadiene-1,2-diol + NAD+ (R06783, EC 1.14.12.19). Catalysed by 3-phenylpropionate/trans-cinnamate dioxygenase ferredoxin component: OF852_03110.
* 3-Oxoadipyl-CoA <=> Succinyl-CoA. Succinyl-CoA + Acetyl-CoA <=> CoA + 3-Oxoadipyl-CoA (R00829, EC 2.3.1.16). Catalysed by acetyl-CoA acyltransferase: OF852_02705.
* Coproporphyrin III <=> Fe-coproporphyrin III. Fe-coproporphyrin III + 2 H+ <=> Coproporphyrin III + Fe2+ (R11329, EC 4.99.1.9). Catalysed by protoporphyrin/coproporphyrin ferrochelatase: OF852_09620.
* 3-Hydroxy-L-kynurenine <=> 3-Hydroxyanthranilate. 3-Hydroxy-L-kynurenine + H2O <=> 3-Hydroxyanthranilate + L-Alanine (R02668, EC 3.7.1.3). Catalysed by kynureninase: OF852_01755.
* L-Leucine <=> 4-Methyl-2-oxopentanoate. L-Leucine + 2-Oxoglutarate <=> 4-Methyl-2-oxopentanoate + L-Glutamate (R01090, EC 2.6.1.42). Catalysed by branched-chain amino acid aminotransferase: OF852_06755.
* 4-Methyl-2-oxopentanoate + Thiamin diphosphate <=> 3-Methyl-1-hydroxybutyl-ThPP + CO2 (R07601, EC 1.2.4.4). Catalysed by 2-oxoisovalerate dehydrogenase E1 component subunit alpha: OF852_10150; 2-oxoisovalerate dehydrogenase E1 component subunit beta: OF852_10155.
* 3-Methyl-1-hydroxybutyl-ThPP + Enzyme N6-(lipoyl)lysine <=> [Dihydrolipoyllysine-residue (2-methylpropanoyl)transferase] S-(3-methylbutanoyl)dihydrolipoyllysine + Thiamin diphosphate (R07602, EC 1.2.4.4). Catalysed by 2-oxoisovalerate dehydrogenase E1 component subunit alpha: OF852_10150; 2-oxoisovalerate dehydrogenase E1 component subunit beta: OF852_10155.
* [Dihydrolipoyllysine-residue (2-methylpropanoyl)transferase] S-(3-methylbutanoyl)dihydrolipoyllysine <=> 3-Methylbutanoyl-CoA + Enzyme N6-(dihydrolipoyl)lysine. 3-Methylbutanoyl-CoA + Enzyme N6-(dihydrolipoyl)lysine <=> CoA + [Dihydrolipoyllysine-residue (2-methylpropanoyl)transferase] S-(3-methylbutanoyl)dihydrolipoyllysine (R04097, EC 2.3.1.168). Catalysed by 2-oxoisovalerate dehydrogenase E2 component (dihydrolipoyl transacylase): OF852_10160.
* Oxaloacetate <=> L-Aspartate. L-Aspartate + 2-Oxoglutarate <=> Oxaloacetate + L-Glutamate (R00355, EC 2.6.1.1). Catalysed by aspartate aminotransferase: OF852_08395.
* (6Z,9Z,12Z,15Z,18Z,21Z)-Tetracosahexaenoyl-CoA => (2E,6Z,9Z,12Z,15Z,18Z,21Z)-Tetracosaheptaenoyl-CoA. (6Z,9Z,12Z,15Z,18Z,21Z)-Tetracosahexaenoyl-CoA + Oxygen <=> (2E,6Z,9Z,12Z,15Z,18Z,21Z)-Tetracosaheptaenoyl-CoA + Hydrogen peroxide (R07934, EC 1.3.3.6). Catalysed by acyl-CoA oxidase: OF852_08870.
* (6Z,9Z,12Z,15Z,18Z)-Tetracosapentaenoyl-CoA => (2E,6Z,9Z,12Z,15Z,18Z)-Tetracosahexaenoyl-CoA. (6Z,9Z,12Z,15Z,18Z)-Tetracosapentaenoyl-CoA + Oxygen <=> (2E,6Z,9Z,12Z,15Z,18Z)-Tetracosahexaenoyl-CoA + Hydrogen peroxide (R07950, EC 1.3.3.6). Catalysed by acyl-CoA oxidase: OF852_08870.
* Indoleglycerol phosphate <=> Indole. Indoleglycerol phosphate <=> Indole + D-Glyceraldehyde 3-phosphate (R02340, EC 4.2.1.20). Catalysed by tryptophan synthase alpha chain: trpA; tryptophan synthase beta chain: trpB.
* Acetate <=> Acetyl-CoA. ATP + Acetate + CoA <=> AMP + Diphosphate + Acetyl-CoA (R00235, EC 6.2.1.1). Catalysed by acetyl-CoA synthetase: acs (OF852_07950), acs (OF852_10395).
* 2-Oxo-3-hydroxy-4-phosphobutanoate <=> O-Phospho-4-hydroxy-L-threonine. O-Phospho-4-hydroxy-L-threonine + 2-Oxoglutarate <=> 2-Oxo-3-hydroxy-4-phosphobutanoate + L-Glutamate (R05085, EC 2.6.1.52). Catalysed by phosphoserine aminotransferase: serC.
* Pyridoxine phosphate <=> Pyridoxal phosphate. Pyridoxine phosphate + Oxygen <=> Hydrogen peroxide + Pyridoxal phosphate (R00278, EC 1.4.3.5). Catalysed by pyridoxamine 5'-phosphate oxidase: OF852_01425, pdxH (OF852_13500).
* Thiamin monophosphate <=> Thiamine. Thiamin monophosphate + H2O <=> Thiamine + Orthophosphate (R02135, EC 3.1.3.1, 3.1.3.100). Catalysed by alkaline phosphatase: phoA; ribosome biogenesis GTPase / thiamine phosphate phosphatase: rsgA (OF852_01165).
* 2-trans,6-trans-Farnesal <=> Farnesoic acid. 2-trans,6-trans-Farnesal + NAD+ + H2O <=> Farnesoic acid + NADH + H+ (R08146, EC 1.2.1.3). Catalysed by aldehyde dehydrogenase (NAD+): OF852_06690.
* 3-Ureidopropionate <=> beta-Alanine. 3-Ureidopropionate + H2O <=> beta-Alanine + CO2 + Ammonia (R00905, EC 3.5.1.6). Catalysed by beta-ureidopropionase / N-carbamoyl-L-amino-acid hydrolase: OF852_12235.
* (R)-3-Ureidoisobutyrate <=> (R)-3-Amino-2-methylpropanoate. (R)-3-Ureidoisobutyrate + H2O <=> (R)-3-Amino-2-methylpropanoate + CO2 + Ammonia (R04666, EC 3.5.1.6). Catalysed by beta-ureidopropionase / N-carbamoyl-L-amino-acid hydrolase: OF852_12235.
* L-Threonine <=> 2-Oxobutanoate. L-Threonine <=> 2-Oxobutanoate + Ammonia (R00996, EC 4.3.1.19). Catalysed by threonine dehydratase: ilvA (OF852_00310).
* (Gal)1 (GlcNAc)2 (S)1 <=> (Gal)1 (GlcNAc)1 (S)1. G13074 + H2O <=> G01391 + N-Acetyl-D-glucosamine (R07809, EC 3.2.1.52). Catalysed by hexosaminidase: OF852_07440.
* (Gal)1 (GlcNAc)2 (S)2 <=> (Gal)1 (GlcNAc)1 (S)1. G13073 + H2O <=> G01391 + N-Acetyl-D-glucosamine 6-sulfate (R07810, EC 3.2.1.52). Catalysed by hexosaminidase: OF852_07440.
* N-Acetyl-D-mannosamine 6-phosphate <=> N-Acetylneuraminate 9-phosphate. N-Acetylneuraminate 9-phosphate + Orthophosphate <=> N-Acetyl-D-mannosamine 6-phosphate + Phosphoenolpyruvate + H2O (R04435, EC 2.5.1.56). Catalysed by N-acetylneuraminate synthase: OF852_09430.
* Very-long-chain acyl-CoA <=> Very-long-chain alpha-carboxyacyl-CoA. ATP + Very-long-chain acyl-CoA + HCO3- <=> ADP + Orthophosphate + Very-long-chain alpha-carboxyacyl-CoA (R13256, EC 6.4.1.-). Catalysed by acetyl-CoA/propionyl-CoA/long-chain acyl-CoA carboxylase, biotin carboxylase, biotin carboxyl carrier protein: OF852_07605, OF852_13355; propionyl-CoA/long-chain acyl-CoA carboxylase carboxyl transferase subunit: OF852_07570.
* D-Mannonate <=> 2-Dehydro-3-deoxy-D-gluconate. D-Mannonate <=> 2-Dehydro-3-deoxy-D-gluconate + H2O (R05606, EC 4.2.1.8). Catalysed by mannonate dehydratase: OF852_11435.
* Propanoyl-CoA <=> Propenoyl-CoA. Propanoyl-CoA + Oxygen <=> Propenoyl-CoA + Hydrogen peroxide (R12356, EC 1.3.3.6). Catalysed by acyl-CoA oxidase: OF852_08870.
* 3-Oxopropanoate <=> Acetyl-CoA. 3-Oxopropanoate + CoA + NAD+ <=> Acetyl-CoA + CO2 + NADH + H+ (R00705, EC 1.2.1.18, 1.2.1.27). Catalysed by malonate-semialdehyde dehydrogenase (acetylating) / methylmalonate-semialdehyde dehydrogenase: OF852_00735.
* 3-Oxopropanoate <=> Acetyl-CoA. 3-Oxopropanoate + CoA + NADP+ <=> Acetyl-CoA + CO2 + NADPH + H+ (R00706, EC 1.2.1.18). Catalysed by malonate-semialdehyde dehydrogenase (acetylating) / methylmalonate-semialdehyde dehydrogenase: OF852_00735.
* O-Phospho-L-homoserine <=> L-Threonine. O-Phospho-L-homoserine + H2O <=> L-Threonine + Orthophosphate (R01466, EC 4.2.3.1). Catalysed by threonine synthase: thrC (OF852_01460).
* Ascorbate <=> L-Ascorbate 6-phosphate. Protein N(pi)-phospho-L-histidine + Ascorbate <=> Protein histidine + L-Ascorbate 6-phosphate (R07671, EC 2.7.1.194). Catalysed by ascorbate PTS system EIIA or EIIAB component: OF852_07640; ascorbate PTS system EIIB component: OF852_07635.
* L-Ribulose 5-phosphate <=> D-Xylulose 5-phosphate (R05850, EC 5.1.3.4). Catalysed by L-ribulose-5-phosphate 4-epimerase: OF852_08200.
* L-Serine <=> Pyruvate. L-Serine <=> Pyruvate + Ammonia (R00220, EC 4.3.1.19). Catalysed by threonine dehydratase: ilvA.
* 3-Aminopropanal <=> beta-Alanine. 3-Aminopropanal + NAD+ + H2O <=> beta-Alanine + NADH + H+ (R00904, EC 1.2.1.3). Catalysed by aldehyde dehydrogenase (NAD+): OF852_06690.
* L-Glutamate + L-Cysteine <=> gamma-L-Glutamyl-L-cysteine. ATP + L-Glutamate + L-Cysteine <=> ADP + Orthophosphate + gamma-L-Glutamyl-L-cysteine (R00894, EC 6.3.2.2). Catalysed by glutamate---cysteine ligase / carboxylate-amine ligase: OF852_06300.
* Decaprenol phosphate + UDP-N-acetyl-D-glucosamine <=> GlcNAc-pyrophosphoryldecaprenol. UDP-N-acetyl-D-glucosamine + Decaprenol phosphate <=> UMP + GlcNAc-pyrophosphoryldecaprenol (R12075, EC 2.7.8.35). Catalysed by UDP-GlcNAc:undecaprenyl-phosphate/decaprenyl-phosphate GlcNAc-1-phosphate transferase: OF852_01495.
* L-Serine + L-Homocysteine <=> L-Cystathionine. L-Serine + L-Homocysteine <=> L-Cystathionine + H2O (R01290, EC 4.2.1.22). Catalysed by cystathionine beta-synthase: OF852_08245.
* 1D-myo-Inositol 3-phosphate <=> myo-Inositol. 1D-myo-Inositol 3-phosphate + H2O <=> myo-Inositol + Orthophosphate (R01187, EC 3.1.3.25). Catalysed by myo-inositol-1(or 4)-monophosphatase: OF852_08565.
* N4-Acetylaminobutanal <=> 4-Acetamidobutanoate. N4-Acetylaminobutanal + NAD+ + H2O <=> 4-Acetamidobutanoate + NADH + H+ (R05050, EC 1.2.1.3). Catalysed by aldehyde dehydrogenase (NAD+): OF852_06690.
* 1-Acyl-sn-glycerol 3-phosphate <=> Phosphatidate. Phosphatidate + CoA <=> 1-Acyl-sn-glycerol 3-phosphate + Acyl-CoA (R02241, EC 2.3.1.51). Catalysed by 1-acyl-sn-glycerol-3-phosphate acyltransferase: OF852_04010, OF852_10960.
* 2,5-Dioxopentanoate <=> 2-Oxoglutarate. 2,5-Dioxopentanoate + NADP+ + H2O <=> 2-Oxoglutarate + NADPH + H+ (R00264, EC 1.2.1.3). Catalysed by aldehyde dehydrogenase (NAD+): OF852_06690.
* L-Arogenate <=> L-Phenylalanine. L-Arogenate <=> L-Phenylalanine + H2O + CO2 (R00691, EC 4.2.1.51). Catalysed by prephenate dehydratase: pheA.
* N-Acetyl-D-mannosamine <=> N-Acetylneuraminate. N-Acetylneuraminate + Orthophosphate <=> N-Acetyl-D-mannosamine + Phosphoenolpyruvate + H2O (R01804, EC 2.5.1.56). Catalysed by N-acetylneuraminate synthase: OF852_09430.
* Betaine aldehyde <=> Betaine. Betaine aldehyde + NAD+ + H2O <=> Betaine + NADH + 2 H+ (R02565, EC 1.2.1.8). Catalysed by betaine-aldehyde dehydrogenase: OF852_01600.
* Betaine aldehyde <=> Betaine. Betaine aldehyde + NADP+ + H2O <=> Betaine + NADPH + 2 H+ (R02566, EC 1.2.1.8). Catalysed by betaine-aldehyde dehydrogenase: OF852_01600.
* D-Glucose 1-phosphate <=> D-Glucose 6-phosphate (R08639, EC 5.4.2.2). Catalysed by phosphoglucomutase: pgm.
* Hexadecanoic acid <=> Palmitoyl-CoA. ATP + Hexadecanoic acid + CoA <=> AMP + Palmitoyl-CoA + Diphosphate (R01280, EC 6.2.1.3). Catalysed by long-chain-fatty-acid---CoA ligase: OF852_04020, OF852_10385.
* D-Ribose 5-phosphate <=> 5-Phospho-alpha-D-ribose 1-diphosphate. ATP + D-Ribose 5-phosphate <=> AMP + 5-Phospho-alpha-D-ribose 1-diphosphate (R01049, EC 2.7.6.1). Catalysed by ribose-phosphate pyrophosphokinase: OF852_00005.
* D-Ribose 5-phosphate + D-Glyceraldehyde 3-phosphate + L-Glutamine <=> Pyridoxal phosphate. D-Ribose 5-phosphate + D-Glyceraldehyde 3-phosphate + L-Glutamine <=> Pyridoxal phosphate + L-Glutamate + 3 H2O + Orthophosphate (R10089, EC 4.3.3.6). Catalysed by pyridoxal 5'-phosphate synthase pdxS subunit: pdxS (OF852_03615); pyridoxal 5'-phosphate synthase pdxT subunit: pdxT (OF852_03610).
* 2-Oxoadipate <=> Glutaryl-CoA. 2-Oxoadipate + CoA + NAD+ <=> Glutaryl-CoA + CO2 + NADH + H+ (R01933, EC 1.2.1.-). Catalysed by dihydrolipoyl dehydrogenase: lpdA.
* Malonyl-[acyl-carrier protein] + Hexadecanoyl-[acp] <=> 3-Oxostearoyl-[acp]. Hexadecanoyl-[acp] + Malonyl-[acyl-carrier protein] <=> 3-Oxostearoyl-[acp] + Acyl-carrier protein + CO2 (R07762, EC 2.3.1.179). Catalysed by 3-oxoacyl-[acyl-carrier-protein] synthase II: OF852_02385.
* 3-Oxostearoyl-[acp] <=> (3R)-3-Hydroxyoctadecanoyl-[acyl-carrier protein]. 3-Oxostearoyl-[acp] + NADPH + H+ <=> (3R)-3-Hydroxyoctadecanoyl-[acyl-carrier protein] + NADP+ (R07763, EC 1.1.1.100). Catalysed by 3-oxoacyl-[acyl-carrier protein] reductase: fabG, OF852_06835.
* Octanoic acid <=> [Lipoyl-carrier protein E2]-N6-octanoyl-L-lysine. ATP + Octanoic acid + Lipoyl-carrier protein E2 <=> [Lipoyl-carrier protein E2]-N6-octanoyl-L-lysine + AMP + Diphosphate (R12429, EC 6.3.1.20). Catalysed by lipoate---protein ligase: OF852_09340.
* CoA <=> Acyl-carrier protein. CoA + Apo-[acyl-carrier protein] <=> Adenosine 3',5'-bisphosphate + Acyl-carrier protein (R01625, EC 2.7.8.7). Catalysed by holo-[acyl-carrier protein] synthase: OF852_12445.
* 3-Oxopropanoate <=> beta-Alanine. beta-Alanine + 2-Oxoglutarate <=> 3-Oxopropanoate + L-Glutamate (R00908, EC 2.6.1.19, 2.6.1.55). Catalysed by 4-aminobutyrate aminotransferase / (S)-3-amino-2-methylpropionate transaminase / 5-aminovalerate transaminase: gabT, OF852_01695; taurine---2-oxoglutarate transaminase: OF852_00745, OF852_07170.
* Propanoyl-CoA <=> Propanoyl phosphate. Propanoyl-CoA + Orthophosphate <=> Propanoyl phosphate + CoA (R00921, EC 2.3.1.8). Catalysed by phosphate acetyltransferase: pta.
* Propanoyl-CoA <=> 2-Methylacetoacetyl-CoA. Propanoyl-CoA + Acetyl-CoA <=> CoA + 2-Methylacetoacetyl-CoA (R00927, EC 2.3.1.16). Catalysed by acetyl-CoA acyltransferase: OF852_02705.
* Propanoyl-CoA <=> Enzyme N6-(S-propyldihydrolipoyl)lysine. Propanoyl-CoA + Enzyme N6-(dihydrolipoyl)lysine <=> CoA + Enzyme N6-(S-propyldihydrolipoyl)lysine (R10998, EC 2.3.1.168). Catalysed by 2-oxoisovalerate dehydrogenase E2 component (dihydrolipoyl transacylase): OF852_10160.
* Fumarate <=> L-Aspartate. L-Aspartate <=> Fumarate + Ammonia (R00490, EC 4.3.1.1). Catalysed by aspartate ammonia-lyase: OF852_02020.
* L-Glutamate <=> L-Glutamine. L-Glutamine + H2O <=> L-Glutamate + Ammonia (R00256, EC 3.5.1.2, 6.3.5.5). Catalysed by carbamoyl-phosphate synthase large subunit: carB; carbamoyl-phosphate synthase small subunit: carA; phosphoribosylformylglycinamidine synthase subunit PurQ / glutaminase: purQ.
* L-Glutamate <=> D-Glutamate (R00260, EC 5.1.1.3). Catalysed by glutamate racemase: murI (OF852_00905).
* 2-Oxoglutarate <=> L-Glutamate. 2 L-Glutamate + NADP+ <=> L-Glutamine + 2-Oxoglutarate + NADPH + H+ (R00114, EC 1.4.1.13). Catalysed by glutamate synthase (NADPH) large chain: gltB; glutamate synthase (NADPH) small chain: OF852_03320.
* L-Glutamate <=> (S)-1-Pyrroline-5-carboxylate. (S)-1-Pyrroline-5-carboxylate + NAD+ + 2 H2O <=> L-Glutamate + NADH + H+ (R00707, EC 1.2.1.88). Catalysed by RHH-type transcriptional regulator, proline utilization regulon repressor / proline dehydrogenase / delta 1-pyrroline-5-carboxylate dehydrogenase: OF852_09525.
* (4R)-4-Hydroxy-2-oxoglutarate <=> L-erythro-4-Hydroxyglutamate. L-erythro-4-Hydroxyglutamate + 2-Oxoglutarate <=> (4R)-4-Hydroxy-2-oxoglutarate + L-Glutamate (R05052, EC 2.6.1.1). Catalysed by aspartate aminotransferase: OF852_08395.
* L-erythro-4-Hydroxyglutamate <=> L-1-Pyrroline-3-hydroxy-5-carboxylate. L-1-Pyrroline-3-hydroxy-5-carboxylate + NAD+ + 2 H2O <=> L-erythro-4-Hydroxyglutamate + NADH + H+ (R04444, EC 1.2.1.88). Catalysed by RHH-type transcriptional regulator, proline utilization regulon repressor / proline dehydrogenase / delta 1-pyrroline-5-carboxylate dehydrogenase: OF852_09525.
* L-erythro-4-Hydroxyglutamate <=> L-1-Pyrroline-3-hydroxy-5-carboxylate. L-1-Pyrroline-3-hydroxy-5-carboxylate + NADP+ + 2 H2O <=> L-erythro-4-Hydroxyglutamate + NADPH + H+ (R04445, EC 1.2.1.88). Catalysed by RHH-type transcriptional regulator, proline utilization regulon repressor / proline dehydrogenase / delta 1-pyrroline-5-carboxylate dehydrogenase: OF852_09525.
* L-erythro-4-Hydroxyglutamate <=> L-4-Hydroxyglutamate semialdehyde. L-erythro-4-Hydroxyglutamate + NADH + H+ <=> L-4-Hydroxyglutamate semialdehyde + NAD+ + H2O (R05051, EC 1.2.1.88). Catalysed by RHH-type transcriptional regulator, proline utilization regulon repressor / proline dehydrogenase / delta 1-pyrroline-5-carboxylate dehydrogenase: OF852_09525.
* Glyoxylate <=> Glycolate. Glycolate + Acceptor <=> Glyoxylate + Reduced acceptor (R00476, EC 1.1.99.14). Catalysed by glycolate dehydrogenase FAD-linked subunit: OF852_02060.
* Glycolaldehyde <=> Glycolate. Glycolaldehyde + NAD+ + H2O <=> Glycolate + NADH + H+ (R01333, EC 1.2.1.21). Catalysed by lactaldehyde dehydrogenase / glycolaldehyde dehydrogenase: OF852_11215.
* Pyridoxine <=> Pyridoxine phosphate. ATP + Pyridoxine <=> ADP + Pyridoxine phosphate (R01909, EC 2.7.1.35). Catalysed by pyridoxine kinase: pdxY (OF852_03620).
* Glycine <=> L-Threonine. L-Threonine <=> Glycine + Acetaldehyde (R00751, EC 4.1.2.48). Catalysed by threonine aldolase: OF852_10405.
* Acetate <=> Acetyl adenylate. ATP + Acetate <=> Diphosphate + Acetyl adenylate (R00316, EC 6.2.1.1). Catalysed by acetyl-CoA synthetase: acs.
* Acetyl adenylate <=> Acetyl-CoA. Acetyl adenylate + CoA <=> AMP + Acetyl-CoA (R00236, EC 6.2.1.1). Catalysed by acetyl-CoA synthetase: acs.
* Acetaldehyde <=> Acetate. Acetaldehyde + NAD+ + H2O <=> Acetate + NADH + H+ (R00710, EC 1.2.1.3). Catalysed by aldehyde dehydrogenase (NAD+): OF852_06690.
* Methylglyoxal <=> Pyruvate. Methylglyoxal + NAD+ + H2O <=> Pyruvate + NADH + H+ (R00203, EC 1.2.1.22). Catalysed by lactaldehyde dehydrogenase / glycolaldehyde dehydrogenase: OF852_11215.
* Acetyl phosphate <=> Acetate. Acetyl phosphate + H2O <=> Acetate + Orthophosphate (R00317, EC 3.6.1.7). Catalysed by acylphosphatase: OF852_01980.
* Pyruvate <=> Acetyl-CoA. Pyruvate + CoA + NAD+ <=> Acetyl-CoA + CO2 + NADH + H+ (R00209, EC 1.2.1.104). Catalysed by pyruvate dehydrogenase E1 component: aceE (OF852_02415); dihydrolipoyl dehydrogenase: lpdA; pyruvate dehydrogenase E2 component (dihydrolipoyllysine-residue acetyltransferase): sucB (OF852_02560).
* Pyruvate <=> L-Cysteine. L-Cysteine + H2O <=> Hydrogen sulfide + Pyruvate + Ammonia (R00782, EC 4.4.1.13). Catalysed by cysteine-S-conjugate beta-lyase: OF852_06405.
* L-Cystine <=> Thiocysteine. L-Cystine + H2O <=> Pyruvate + Ammonia + Thiocysteine (R02408, EC 4.4.1.13). Catalysed by cysteine-S-conjugate beta-lyase: OF852_06405.
* L-Cysteate <=> 3-Sulfopyruvate. L-Cysteate + 2-Oxoglutarate <=> 3-Sulfopyruvate + L-Glutamate (R02433, EC 2.6.1.1). Catalysed by aspartate aminotransferase: OF852_08395.
* D-Alanine <=> D-Alanyl-D-alanine. ATP + 2 D-Alanine <=> ADP + Orthophosphate + D-Alanyl-D-alanine (R01150, EC 6.3.2.4). Catalysed by D-alanine-D-alanine ligase: OF852_06495, OF852_10015.
* Pyruvate <=> Mercaptopyruvate. Mercaptopyruvate + Thioredoxin <=> Hydrogen sulfide + Pyruvate + Thioredoxin disulfide (R03105, EC 2.8.1.2). Catalysed by thiosulfate/3-mercaptopyruvate sulfurtransferase: OF852_02735, OF852_13825.
* Pyruvate <=> Acetate. Pyruvate + Ubiquinone + H2O <=> Acetate + Ubiquinol + CO2 (R03145, EC 1.2.5.1). Catalysed by pyruvate dehydrogenase (quinone): poxB (OF852_01720).
* 3-Sulfinylpyruvate <=> 3-Sulfino-L-alanine. 3-Sulfino-L-alanine + 2-Oxoglutarate <=> 3-Sulfinylpyruvate + L-Glutamate (R02619, EC 2.6.1.1). Catalysed by aspartate aminotransferase: OF852_08395.
* L-Cysteine + [Enzyme]-cysteine <=> [Enzyme]-S-sulfanylcysteine. [Enzyme]-cysteine + L-Cysteine <=> [Enzyme]-S-sulfanylcysteine + L-Alanine (R07460, EC 2.8.1.7). Catalysed by cysteine desulfurase: OF852_02195, OF852_06060.
* Taurine <=> Sulfoacetaldehyde. Taurine + 2-Oxoglutarate <=> Sulfoacetaldehyde + L-Glutamate (R01684, EC 2.6.1.55). Catalysed by taurine---2-oxoglutarate transaminase: OF852_00745, OF852_07170.
* Mercaptopyruvate <=> L-Cysteine. L-Cysteine + 2-Oxoglutarate <=> Mercaptopyruvate + Glutamate (R00896, EC 2.6.1.1). Catalysed by aspartate aminotransferase: OF852_08395.
* Phosphoenolpyruvate <=> Pyruvate. Nucleoside triphosphate + Pyruvate <=> NDP + Phosphoenolpyruvate (R02320, EC 2.7.1.40). Catalysed by pyruvate kinase: pyk.
* Phosphoenolpyruvate <=> Enolpyruvoyl-2-diphospho-5'-guanosine. Phosphoenolpyruvate + GTP <=> Enolpyruvoyl-2-diphospho-5'-guanosine + Diphosphate (R12646, EC 2.7.7.105). Catalysed by 2-phospho-L-lactate/phosphoenolpyruvate guanylyltransferase: cofC.
* Enolpyruvoyl-2-diphospho-5'-guanosine <=> Dehydro coenzyme F420-0. Enolpyruvoyl-2-diphospho-5'-guanosine + 7,8-Didemethyl-8-hydroxy-5-deazariboflavin <=> GMP + Dehydro coenzyme F420-0 (R12648, EC 2.7.8.28). Catalysed by LPPG:FO 2-phospho-L-lactate transferase: cofD.
* Dehydro coenzyme F420-0 <=> Coenzyme F420-0. Coenzyme F420-0 + FMN <=> Dehydro coenzyme F420-0 + Reduced FMN (R12720, EC 1.3.8.17). Catalysed by dehydro coenzyme F420 reductase / coenzyme F420-0:L-glutamate ligase / coenzyme F420-1:gamma-L-glutamate ligase: OF852_06420.
* 2-Oxoglutarate <=> Succinyl-CoA. 2-Oxoglutarate + CoA + NAD+ <=> Succinyl-CoA + CO2 + NADH + H+ (R08549, EC 1.2.1.105). Catalysed by dihydrolipoyl dehydrogenase: lpdA; multifunctional 2-oxoglutarate metabolism enzyme: OF852_01185.
* D-Glutamate <=> D-Glutamine. D-Glutamine + H2O <=> D-Glutamate + Ammonia (R01579, EC 3.5.1.2). Catalysed by phosphoribosylformylglycinamidine synthase subunit PurQ / glutaminase: purQ.
* 2-Hydroxy-6-oxoocta-2,4,7-trienoate <=> 3-Vinylcatechol. 3-Vinylcatechol + Oxygen <=> 2-Hydroxy-6-oxoocta-2,4,7-trienoate (R05404, EC 1.13.11.2). Catalysed by catechol 2,3-dioxygenase: OF852_10695.
* (S)-3-Hydroxyisobutyrate <=> (S)-Methylmalonate semialdehyde. (S)-3-Hydroxyisobutyrate + NAD+ <=> (S)-Methylmalonate semialdehyde + NADH + H+ (R05066, EC 1.1.1.31). Catalysed by 3-hydroxyisobutyrate dehydrogenase: OF852_11130, OF852_11145.
* (S)-Methylmalonate semialdehyde <=> Propanoyl-CoA. (S)-Methylmalonate semialdehyde + CoA + NAD+ <=> Propanoyl-CoA + CO2 + NADH + H+ (R00935, EC 1.2.1.27). Catalysed by malonate-semialdehyde dehydrogenase (acetylating) / methylmalonate-semialdehyde dehydrogenase: OF852_00735.
* (S)-Methylmalonate semialdehyde <=> Methylmalonate. (S)-Methylmalonate semialdehyde + NAD+ + H2O <=> Methylmalonate + NADH + H+ (R03869, EC 1.2.1.3). Catalysed by aldehyde dehydrogenase (NAD+): OF852_06690.
* (S)-Methylmalonate semialdehyde <=> L-3-Aminoisobutanoate. L-3-Aminoisobutanoate + 2-Oxoglutarate <=> (S)-Methylmalonate semialdehyde + L-Glutamate (R04188, EC 2.6.1.22). Catalysed by 4-aminobutyrate aminotransferase / (S)-3-amino-2-methylpropionate transaminase / 5-aminovalerate transaminase: gabT, OF852_01695.
